One subsystem of Serratia_liquefaciens_S45_bc45_testmultiplegenomes (TheMEMOLab/SalmonMicrobialGenomeAtlas_SMGA), a genome-scale metabolic model of Serratia liquefaciens: 3 reactions and 8 genes.

1. Superoxide Dismutase, EC 1.15.1.1
   2 H+ + 2 superoxide -> Hydrogen peroxide + O2  (cytosol)
   Genes: Serratia_liquefaciens_S45_bc45__testmultiplegenomes.RAST.CDS.1842 or (Serratia_liquefaciens_S45_bc45__testmultiplegenomes.RAST.CDS.4883 or Serratia_liquefaciens_S45_bc45__testmultiplegenomes.RAST.CDS.4882) or Serratia_liquefaciens_S45_bc45__testmultiplegenomes.RAST.CDS.4901

2. hydrogen peroxide reductase (thioredoxin), EC 1.11.1.15, 1.11.1.16
   Hydrogen peroxide + Reduced thioredoxin -> 2 H2O + Oxidized thioredoxin  (cytosol)
   Genes: Serratia_liquefaciens_S45_bc45__testmultiplegenomes.RAST.CDS.3323

3. Hydrogen-Peroxide:Hydrogen-Peroxide Oxidoreductase Ec:1.11.1.6
   2 Hydrogen peroxide -> 2 H2O + O2  (cytosol)
   Genes: Serratia_liquefaciens_S45_bc45__testmultiplegenomes.RAST.CDS.3781 or (Serratia_liquefaciens_S45_bc45__testmultiplegenomes.RAST.CDS.3591 or Serratia_liquefaciens_S45_bc45__testmultiplegenomes.RAST.CDS.3592)

Genes: Serratia_liquefaciens_S45_bc45__testmultiplegenomes.RAST.CDS.1842, Serratia_liquefaciens_S45_bc45__testmultiplegenomes.RAST.CDS.4883, Serratia_liquefaciens_S45_bc45__testmultiplegenomes.RAST.CDS.4882, Serratia_liquefaciens_S45_bc45__testmultiplegenomes.RAST.CDS.4901, Serratia_liquefaciens_S45_bc45__testmultiplegenomes.RAST.CDS.3323, Serratia_liquefaciens_S45_bc45__testmultiplegenomes.RAST.CDS.3781, Serratia_liquefaciens_S45_bc45__testmultiplegenomes.RAST.CDS.3591, Serratia_liquefaciens_S45_bc45__testmultiplegenomes.RAST.CDS.3592

Subsystem: ROS detoxification